iAK888 (pwendering/respiration_modelling): Valine, Leucine, and Isoleucine Metabolism
Organism: an organism or community that the file does not name
21 reactions and 16 genes.

reaction | equation | compartment | EC | gene rule | PMID
3-hydroxyisobutyrate dehydrogenase | NADP+ + glycerate <-> NADPH + Tartronate semialdehyde | cytoplasm | 1.1.1.60 | SPLC1_S130890 or SPLC1_S204390 | -
glycerate kinase | ATP + glycerate -> ADP + H+ + 3-phosphoglycerate | cytoplasm | 2.7.1.31 | SPLC1_S530030 | -
acetolactate synthase small subunit | H+ + pyruvate + 2-oxobutanoate -> CO2 + 2-aceto-2-hydroxy-butyrate | cytoplasm | 2.2.1.6 | SPLC1_S531590 and SPLC1_S060570 and SPLC1_S240980 and SPLC1_S360490 | -
ketol-acid reductoisomerase (2ahbut) | H+ + NADPH + 2-aceto-2-hydroxy-butyrate <-> NADP+ + 2,3-dihydroxy-3-methylvalerate | cytoplasm | 1.1.1.86 | SPLC1_S207170 | -
dihydroxyacid dehydratase (23dhmp) | 2,3-dihydroxy-3-methylvalerate -> H2O + 2-keto-3-methyl-valerate | cytoplasm | 4.2.1.9 | SPLC1_S082840 | -
branched-chain amino acid aminotransferase (3mop) | L-glutamate + 2-keto-3-methyl-valerate -> alpha-ketoglutarate + L-isoleucine | cytoplasm | 2.6.1.42 | SPLC1_S041590 | -
acetolactate synthase | pyruvate + 2-(alpha-Hydroxyethyl)thiamine diphosphate -> 3 H+ + thiamine-diphosphate + 2-acetolactate | cytoplasm | 2.2.1.6 | SPLC1_S531590 and SPLC1_S060570 and SPLC1_S240980 and SPLC1_S360490 | -
ketol-acid reductoisomerase (alac-S) | H+ + NADPH + 2-acetolactate -> NADP+ + 2,3-Dihydroxy-isovalerate | cytoplasm | 1.1.1.86 | SPLC1_S207170 | -
dihydroxyacid dehydratase (23dival) | 2,3-Dihydroxy-isovalerate -> H2O + 2-oxoisovalerate | cytoplasm | 4.2.1.9 | SPLC1_S082840 | -
branched-chain amino acid aminotransferase (3mob) | L-glutamate + 2-oxoisovalerate -> alpha-ketoglutarate + L-valine | cytoplasm | 2.6.1.42 | SPLC1_S041590 | -
valine-pyruvate aminotransferase | L-alanine + 2-oxoisovalerate -> pyruvate + L-valine | cytoplasm | 2.6.1.66 | SPLC1_S208050 | -
2-isopropylmalate synthase | H2O + pyruvate + acetyl-CoA -> coenzyme-A + (R)-2-Methylmalate | cytoplasm | 2.3.1.182 | SPLC1_S170370 or SPLC1_S060560 | -
3-isopropylmalate dehydratase | (R)-2-Methylmalate -> H2O + 2-Methylmaleat | cytoplasm | 4.2.1.35 | SPLC1_S130910 and SPLC1_S130920 | -
3-isopropylmalate dehydratase | H2O + 2-Methylmaleat -> D-erythro-3-Methylmalate | cytoplasm | 4.2.1.35 | SPLC1_S130910 and SPLC1_S130920 | -
3-isopropylmalate dehydrogenase | NAD+ + D-erythro-3-Methylmalate -> 2 H+ + NADH + CO2 + 2-oxobutanoate | cytoplasm | 1.1.1.85 | SPLC1_S370450 | -
2-isopropylmalate synthase | H2O + acetyl-CoA + 2-oxoisovalerate -> H+ + coenzyme-A + (2S)-2-isopropylmalate | cytoplasm | 2.3.3.13 | SPLC1_S170370 or SPLC1_S060560 | -
3-isopropylmalate dehydratase large subunit (3c3hmp) | (2S)-2-isopropylmalate <-> H2O + 2-isopropylmaleate | cytoplasm | 4.2.1.33 | SPLC1_S130910 and SPLC1_S130920 | -
3-isopropylmalate dehydratase large subunit (2ippm) | H2O + 2-isopropylmaleate -> 3-isopropylmalate | cytoplasm | 4.2.1.33 | SPLC1_S130910 and SPLC1_S130920 | -
3-isopropylmalate dehydrogenase (3c2hmp) | NAD+ + 3-isopropylmalate -> H+ + NADH + 2-isopropyl-3-oxosuccinate | cytoplasm | 1.1.1.85 | SPLC1_S370450 | -
3-isopropylmalate dehydrogenase (3c4mop) | H+ + 2-isopropyl-3-oxosuccinate -> CO2 + 4-Methyl-2-oxopentanoate | cytoplasm | - | - | -
branched-chain amino acid aminotransferase (4mop) | L-glutamate + 4-Methyl-2-oxopentanoate -> alpha-ketoglutarate + L-leucine | cytoplasm | 2.6.1.42 | SPLC1_S041590 | -

Genes: SPLC1_S130890, SPLC1_S204390, SPLC1_S530030, SPLC1_S531590, SPLC1_S060570, SPLC1_S240980, SPLC1_S360490, SPLC1_S207170, SPLC1_S082840, SPLC1_S041590, SPLC1_S208050, SPLC1_S170370, SPLC1_S060560, SPLC1_S130910, SPLC1_S130920, SPLC1_S370450